filtered-Reactions.tbl (DriesClose/Validation-PaRMMoSaHN): L-lysine biosynthesis II
Organism: an organism or community that the file does not name
8 reactions and 9 genes.

reaction | equation | compartment | EC | gene rule | PMID
meso-2,6-diaminoheptanedioate carboxy-lyase (L-lysine-forming) | H+ + meso-2,6-Diaminopimelate → CO2 + L-Lysine | cytosol | 4.1.1.20 | EABAIN_06900 | -
ATP:L-aspartate 4-phosphotransferase | ATP + L-Aspartate ⇌ ADP + 4-Phospho-L-aspartate | cytosol | 2.7.2.4 | EABAIN_04025 | -
L-Aspartate-4-semialdehyde:NADP+ oxidoreductase (phosphorylating) | Phosphate + NADP + L-Aspartate4-semialdehyde ⇌ H+ + NADPH + 4-Phospho-L-aspartate | cytosol | 1.2.1.11 | EABAIN_08735 | -
L-Aspartate-4-semialdehyde hydro-lyase (adding pyruvate and cyclizing) | Pyruvate + L-Aspartate4-semialdehyde → H2O + H+ + (2S,4S)-4-Hydroxy-2,3,4,5-tetrahydrodipicolinate | cytosol | 4.3.3.7, 4.2.1.52 | EABAIN_08725 | -
2,3,4,5-Tetrahydrodipicolinate:NAD+ oxidoreductase | H+ + NADH + (2S,4S)-4-Hydroxy-2,3,4,5-tetrahydrodipicolinate → H2O + NAD + tetrahydrodipicolinate | cytosol | 1.17.1.8, 1.3.1.26 | EABAIN_08045 | -
2,3,4,5-Tetrahydrodipicolinate:NADP+ oxidoreductase | H+ + NADPH + (2S,4S)-4-Hydroxy-2,3,4,5-tetrahydrodipicolinate → H2O + NADP + tetrahydrodipicolinate | cytosol | 1.17.1.8, 1.3.1.26 | EABAIN_08045 | -
N6-Acetyl-LL-2,6-diaminoheptanedioate amidohydrolase | H2O + N-acetyl-LL-2,6-diaminopimelate → Acetate + LL-2,6-Diaminopimelate | cytosol | 3.5.1.47, 3.1.1.62 | EABAIN_01615 or EABAIN_05455 or EABAIN_13060 | -
Acetyl-CoA:L-2,3,4,5-tetrahydrodipicolinate N2-acetyltransferase | CoA + L-2-Acetamido-6-oxopimelate → H2O + Acetyl-CoA + tetrahydrodipicolinate | cytosol | 2.3.1.89 | EABAIN_01610 | -

Genes: EABAIN_06900, EABAIN_04025, EABAIN_08735, EABAIN_08725, EABAIN_01615, EABAIN_05455, EABAIN_13060, EABAIN_08045, EABAIN_01610